Pathway: Biosynthesis of secondary metabolites - Vibrio lentus (part 2 of 3)
KEGG pathway vle01110
Organism: Vibrio lentus (Prokaryotes > Bacteria > other Gammaproteobacteria > Vibrio)
Genes are placed on KEGG's reference pathway by orthology. The organism may not use every step.

[C5 isoprenoid biosynthesis, non-mevalonate pathway (module M00096, partly present)]
(4) 4-(Cytidine 5'-diphospho)-2-C-methyl-D-erythritol <=> 2-Phospho-4-(cytidine 5'-diphospho)-2-C-methyl-D-erythritol. 4-(Cytidine 5'-diphospho)-2-C-methyl-D-erythritol + ATP <=> 2-Phospho-4-(cytidine 5'-diphospho)-2-C-methyl-D-erythritol + ADP (R05634, EC 2.7.1.148). Catalysed by 4-diphosphocytidyl-2-C-methyl-D-erythritol kinase: ispE (ISX51_10775).
(5) 2-Phospho-4-(cytidine 5'-diphospho)-2-C-methyl-D-erythritol <=> 2-C-Methyl-D-erythritol 2,4-cyclodiphosphate. 2-Phospho-4-(cytidine 5'-diphospho)-2-C-methyl-D-erythritol <=> 2-C-Methyl-D-erythritol 2,4-cyclodiphosphate + CMP (R05637, EC 4.6.1.12). Catalysed by 2-C-methyl-D-erythritol 2,4-cyclodiphosphate synthase: ispF (ISX51_03830).
(6) 2-C-Methyl-D-erythritol 2,4-cyclodiphosphate <=> 1-Hydroxy-2-methyl-2-butenyl 4-diphosphate. 2-C-Methyl-D-erythritol 2,4-cyclodiphosphate + 2 Reduced ferredoxin <=> 1-Hydroxy-2-methyl-2-butenyl 4-diphosphate + H2O + 2 Oxidized ferredoxin (R08689, EC 1.17.7.1). Catalysed by (E)-4-hydroxy-3-methylbut-2-enyl-diphosphate synthase: ispG (ISX51_10030). Alternatively: 1-Hydroxy-2-methyl-2-butenyl 4-diphosphate + H2O + Oxidized flavodoxin <=> 2-C-Methyl-D-erythritol 2,4-cyclodiphosphate + Reduced flavodoxin (R10859, EC 1.17.7.3). Catalysed by (E)-4-hydroxy-3-methylbut-2-enyl-diphosphate synthase: ispG.
(7) 1-Hydroxy-2-methyl-2-butenyl 4-diphosphate <=> Isopentenyl diphosphate. 1-Hydroxy-2-methyl-2-butenyl 4-diphosphate + 2 Reduced ferredoxin + 2 H+ <=> Isopentenyl diphosphate + 2 Oxidized ferredoxin + H2O (R05884, EC 1.17.7.4). Catalysed by 4-hydroxy-3-methylbut-2-en-1-yl diphosphate reductase: ispH (ISX51_09660).
(8) Isopentenyl diphosphate <=> Dimethylallyl diphosphate. Reaction R01123. No gene is listed for this step.

[Lysine biosynthesis, DAP aminotransferase pathway, aspartate => lysine (module M00527, partly present)]
(1) L-Aspartate <=> 4-Phospho-L-aspartate. Reaction R00480 (ISX51_03900, lysC, thrA, ISX51_02700), as in step 1 of module M00018.
(2) 4-Phospho-L-aspartate <=> L-Aspartate 4-semialdehyde. Reaction R02291 (ISX51_05895, asd), as in step 2 of module M00018.
(3) L-Aspartate 4-semialdehyde <=> (2S,4S)-4-Hydroxy-2,3,4,5-tetrahydrodipicolinate. L-Aspartate 4-semialdehyde + Pyruvate <=> (2S,4S)-4-Hydroxy-2,3,4,5-tetrahydrodipicolinate + H2O (R10147, EC 4.3.3.7). Catalysed by 4-hydroxy-tetrahydrodipicolinate synthase: dapA (ISX51_05370).
(4) (2S,4S)-4-Hydroxy-2,3,4,5-tetrahydrodipicolinate <=> 2,3,4,5-Tetrahydrodipicolinate. 2,3,4,5-Tetrahydrodipicolinate + NAD+ + H2O <=> (2S,4S)-4-Hydroxy-2,3,4,5-tetrahydrodipicolinate + NADH + H+ (R04198, EC 1.17.1.8). Catalysed by 4-hydroxy-tetrahydrodipicolinate reductase: dapB (ISX51_09345). Alternatively: 2,3,4,5-Tetrahydrodipicolinate + NADP+ + H2O <=> (2S,4S)-4-Hydroxy-2,3,4,5-tetrahydrodipicolinate + NADPH + H+ (R04199, EC 1.17.1.8). Catalysed by 4-hydroxy-tetrahydrodipicolinate reductase: dapB.
(5) 2,3,4,5-Tetrahydrodipicolinate <=> LL-2,6-Diaminoheptanedioate. Reaction R07613. No gene is listed for this step.
(6) LL-2,6-Diaminoheptanedioate <=> meso-2,6-Diaminoheptanedioate (R02735, EC 5.1.1.7). Catalysed by diaminopimelate epimerase: dapF (ISX51_03175).
(7) meso-2,6-Diaminoheptanedioate <=> L-Lysine. meso-2,6-Diaminoheptanedioate <=> L-Lysine + CO2 (R00451, EC 4.1.1.20). Catalysed by diaminopimelate decarboxylase: lysA (ISX51_03170).

[Photorespiration (module M00532, partly present)]
(1) D-Ribulose 1,5-bisphosphate <=> 2-Phosphoglycolate + 3-Phospho-D-glycerate. Reaction R03140. No gene is listed for this step.
(2) 2-Phosphoglycolate <=> Glycolate. 2-Phosphoglycolate + H2O <=> Glycolate + Orthophosphate (R01334, EC 3.1.3.18). Catalysed by phosphoglycolate phosphatase: ISX51_02570, ISX51_16195.
(3) Glycolate + Oxygen <=> Glyoxylate + Hydrogen peroxide. Reaction R00475. No gene is listed for this step.
(4) Hydrogen peroxide <=> Oxygen. 2 Hydrogen peroxide <=> Oxygen + 2 H2O (R00009, EC 1.11.1.6). Catalysed by catalase: ISX51_21805, ISX51_23030.
(5) From the product of step 3: Glyoxylate + L-Glutamate <=> 2-Oxoglutarate + Glycine. Glycine + 2-Oxoglutarate <=> Glyoxylate + L-Glutamate (R00372, EC 2.6.1.44, 2.6.1.-). Catalysed by alanine-glyoxylate transaminase / serine-glyoxylate transaminase / serine-pyruvate transaminase: ISX51_08650; 2-aminoadipate transaminase: ISX51_23510.
- Alternative to step 5: Glyoxylate => Glycine. L-Alanine + Glyoxylate <=> Pyruvate + Glycine (R00369, EC 2.6.1.44, 2.6.1.-). Catalysed by alanine-glyoxylate transaminase / serine-glyoxylate transaminase / serine-pyruvate transaminase: ISX51_08650; 2-aminoadipate transaminase: ISX51_23510.
(6) Glycine <=> L-Serine. 5,10-Methylenetetrahydrofolate + Glycine + H2O <=> Tetrahydrofolate + L-Serine (R00945, EC 2.1.2.1). Catalysed by glycine hydroxymethyltransferase: ISX51_05045, ISX51_19320.
(7) L-Serine + Glyoxylate <=> Hydroxypyruvate + Glycine (R00588, EC 2.6.1.45). Catalysed by alanine-glyoxylate transaminase / serine-glyoxylate transaminase / serine-pyruvate transaminase: ISX51_08650.
(8) Hydroxypyruvate <=> D-Glycerate. D-Glycerate + NAD+ <=> Hydroxypyruvate + NADH + H+ (R01388, EC 1.1.1.29). Catalysed by glycerate dehydrogenase: ISX51_08825.
(9) D-Glycerate <=> 3-Phospho-D-glycerate. Reaction R01514. No gene is listed for this step.
(10) From the product of step 7: Glycine <=> Ammonia. Glycine + Tetrahydrofolate + NAD+ <=> 5,10-Methylenetetrahydrofolate + Ammonia + CO2 + NADH + H+ (R01221, EC 1.4.1.27). Catalysed by glycine cleavage system P protein (glycine dehydrogenase): gcvP (ISX51_19330); dihydrolipoyl dehydrogenase: ISX51_02645, lpdA (ISX51_04100); glycine cleavage system T protein (aminomethyltransferase): gcvT (ISX51_19310); glycine cleavage system H protein: gcvH (ISX51_19325).

[Siroheme biosynthesis, glutamyl-tRNA => siroheme (module M00846, partly present)]
(1) L-Glutamyl-tRNA(Glu) <=> (S)-4-Amino-5-oxopentanoate. Reaction R04109 (hemA), as in step 2 of module M00121.
(2) (S)-4-Amino-5-oxopentanoate <=> 5-Aminolevulinate. Reaction R02272 (hemL), as in step 3 of module M00121.
(3) 5-Aminolevulinate <=> Porphobilinogen. Reaction R00036 (hemB), as in step 4 of module M00121.
(4) Porphobilinogen <=> Hydroxymethylbilane. Reaction R00084 (hemC), as in step 5 of module M00121.
(5) Hydroxymethylbilane <=> Uroporphyrinogen III. Reaction R03165 (ISX51_03145), as in step 6 of module M00121.
(6) Uroporphyrinogen III <=> Precorrin 2. 2 S-Adenosyl-L-methionine + Uroporphyrinogen III <=> 2 S-Adenosyl-L-homocysteine + Precorrin 2 (R03194, EC 2.1.1.107). Catalysed by uroporphyrin-III C-methyltransferase: cobA (ISX51_18445); uroporphyrin-III C-methyltransferase: ISX51_03140.
(7) Precorrin 2 <=> Sirohydrochlorin. Precorrin 2 + NAD+ <=> Sirohydrochlorin + NADH + H+ (R03947, EC 1.3.1.76). Catalysed by precorrin-2 dehydrogenase: ISX51_15690.
(8) Sirohydrochlorin <=> Siroheme. Reaction R02864. No gene is listed for this step.

[Pantothenate biosynthesis, valine/L-aspartate => pantothenate (module M00119, partly present)]
(1) L-Valine <=> 3-Methyl-2-oxobutanoic acid. Reaction R01214 (ISX51_01545), as in step 5 of module M00019.
(2) 3-Methyl-2-oxobutanoic acid <=> 2-Dehydropantoate. 5,10-Methylenetetrahydrofolate + 3-Methyl-2-oxobutanoic acid + H2O <=> Tetrahydrofolate + 2-Dehydropantoate (R01226, EC 2.1.2.11). Catalysed by 3-methyl-2-oxobutanoate hydroxymethyltransferase: panB (ISX51_04140), panB (ISX51_08075).
(3) 2-Dehydropantoate <=> (R)-Pantoate. (R)-Pantoate + NADP+ <=> 2-Dehydropantoate + NADPH + H+ (R02472, EC 1.1.1.169). Catalysed by 2-dehydropantoate 2-reductase: panE (ISX51_10455).
(4) New starting compound: L-Aspartate <=> beta-Alanine. L-Aspartate <=> beta-Alanine + CO2 (R00489, EC 4.1.1.11, 4.1.1.15). Catalysed by glutamate decarboxylase: ISX51_11745, ISX51_21255; aspartate 1-decarboxylase: panP (ISX51_13240).
(5) (R)-Pantoate + beta-Alanine <=> Pantothenate. ATP + (R)-Pantoate + beta-Alanine <=> AMP + Diphosphate + Pantothenate (R02473, EC 6.3.2.1). Catalysed by pantoate--beta-alanine ligase: panC (ISX51_04135).

[Ornithine-ammonia cycle (module M00978, partly present)]
(1) Ammonia <=> L-Glutamine. ATP + L-Glutamate + Ammonia <=> ADP + Orthophosphate + L-Glutamine (R00253, EC 6.3.1.2). Catalysed by glutamine synthetase: glnA (ISX51_00970).
(2) L-Glutamine <=> Carbamoyl phosphate. 2 ATP + L-Glutamine + HCO3- + H2O <=> 2 ADP + Orthophosphate + L-Glutamate + Carbamoyl phosphate (R00575, EC 6.3.5.5). Catalysed by carbamoyl-phosphate synthase large subunit: carB (ISX51_09355); carbamoyl-phosphate synthase small subunit: carA (ISX51_09350).
(3) Carbamoyl phosphate <=> L-Citrulline. Carbamoyl phosphate + L-Ornithine <=> Orthophosphate + L-Citrulline (R01398, EC 2.1.3.3). Catalysed by ornithine carbamoyltransferase: ISX51_01970, ISX51_02865.
(4) L-Citrulline <=> N-(L-Arginino)succinate. ATP + L-Citrulline + L-Aspartate <=> AMP + Diphosphate + N-(L-Arginino)succinate (R01954, EC 6.3.4.5). Catalysed by argininosuccinate synthase: ISX51_02665.
(5) N-(L-Arginino)succinate <=> L-Arginine. N-(L-Arginino)succinate <=> Fumarate + L-Arginine (R01086, EC 4.3.2.1). Catalysed by argininosuccinate lyase / amino-acid N-acetyltransferase: argH (ISX51_02660).
(6) L-Arginine <=> CO2 + Ammonia. Reaction R13308. No gene is listed for this step.

[Trehalose biosynthesis, D-glucose-1P => trehalose (module M00565, partly present)]
(1) D-Glucose 1-phosphate <=> ADP-glucose. ATP + D-Glucose 1-phosphate <=> Diphosphate + ADP-glucose (R00948, EC 2.7.7.27). Catalysed by glucose-1-phosphate adenylyltransferase: glgC (ISX51_06780), glgC (ISX51_21465).
(2) ADP-glucose <=> Amylose. ADP-glucose + Amylose <=> ADP + Amylose (R02421, EC 2.4.1.21). Catalysed by starch synthase: glgA (ISX51_06785).
(3) Amylose <=> Starch (R02110, EC 2.4.1.18). Catalysed by 1,4-alpha-glucan branching enzyme: glgB (ISX51_21635).
(4) Starch <=> Maltodextrin. Starch + n H2O <=> (n+1) Maltodextrin (R11261, EC 3.2.1.68). Catalysed by isoamylase: glgX (ISX51_21765).
(5) Maltodextrin <=> 1-alpha-D-[(1->4)-alpha-D-Glucosyl](n-1)-alpha-D-glucopyranoside. Reaction R01824. No gene is listed for this step.
(6) 1-alpha-D-[(1->4)-alpha-D-Glucosyl](n-1)-alpha-D-glucopyranoside <=> alpha,alpha-Trehalose. Reaction R11256. No gene is listed for this step.

[C10-C20 isoprenoid biosynthesis, bacteria (module M00364, partly present)]
(1) Dimethylallyl diphosphate + Isopentenyl diphosphate <=> Geranyl diphosphate. Dimethylallyl diphosphate + Isopentenyl diphosphate <=> Diphosphate + Geranyl diphosphate (R01658, EC 2.5.1.1). Catalysed by farnesyl diphosphate synthase: ispA (ISX51_04900).
(2) Geranyl diphosphate + Isopentenyl diphosphate <=> trans,trans-Farnesyl diphosphate. Geranyl diphosphate + Isopentenyl diphosphate <=> Diphosphate + trans,trans-Farnesyl diphosphate (R02003, EC 2.5.1.10). Catalysed by farnesyl diphosphate synthase: ispA.
(3) trans,trans-Farnesyl diphosphate + Isopentenyl diphosphate <=> Geranylgeranyl diphosphate. Reaction R02061. No gene is listed for this step.

[dTDP-L-Rha biosynthesis, Glc-1P => dTDP-L-Rha (module M00793, partly present)]
(1) D-Glucose 1-phosphate <=> dTDP-glucose. dTTP + D-Glucose 1-phosphate <=> Diphosphate + dTDP-glucose (R02328, EC 2.7.7.24). Catalysed by glucose-1-phosphate thymidylyltransferase: rfbA (ISX51_00570).
(2) dTDP-glucose <=> dTDP-4-oxo-6-deoxy-D-glucose. dTDP-glucose <=> dTDP-4-oxo-6-deoxy-D-glucose + H2O (R06513, EC 4.2.1.46). Catalysed by dTDP-glucose 4,6-dehydratase: rfbB (ISX51_00575).
(3) dTDP-4-oxo-6-deoxy-D-glucose <=> dTDP-4-dehydro-beta-L-rhamnose. Reaction R06514. No gene is listed for this step.
(4) dTDP-4-dehydro-beta-L-rhamnose <=> dTDP-L-rhamnose. Reaction R02777. No gene is listed for this step.

[Further reactions]
- 3-Oxo-OPC8-CoA <=> OPC6-CoA. OPC6-CoA + Acetyl-CoA <=> CoA + 3-Oxo-OPC8-CoA (R07891, EC 2.3.1.16). Catalysed by acetyl-CoA acyltransferase: fadA (ISX51_01325), fadI (ISX51_11370).
- 3-Oxo-OPC6-CoA <=> OPC4-CoA. OPC4-CoA + Acetyl-CoA <=> CoA + 3-Oxo-OPC6-CoA (R07895, EC 2.3.1.16). Catalysed by acetyl-CoA acyltransferase: fadA, fadI.
- 3-Oxo-OPC4-CoA <=> (+)-7-Isojasmonic acid CoA. (+)-7-Isojasmonic acid CoA + Acetyl-CoA <=> CoA + 3-Oxo-OPC4-CoA (R07899, EC 2.3.1.16). Catalysed by acetyl-CoA acyltransferase: fadA, fadI.
- Acetyl-CoA <=> Acetoacetyl-CoA. 2 Acetyl-CoA <=> CoA + Acetoacetyl-CoA (R00238, EC 2.3.1.16, 2.3.1.9). Catalysed by acetyl-CoA C-acetyltransferase: ISX51_18185; acetyl-CoA acyltransferase: fadA, fadI.
- (S)-3-Hydroxy-3-methylglutaryl-CoA <=> (R)-Mevalonate. (R)-Mevalonate + CoA + 2 NADP+ <=> (S)-3-Hydroxy-3-methylglutaryl-CoA + 2 NADPH + 2 H+ (R02082, EC 1.1.1.34). Catalysed by hydroxymethylglutaryl-CoA reductase (NADPH): ISX51_20280.
- trans-Anhydromevalonate 5-phosphate <=> Isopentenyl phosphate. trans-Anhydromevalonate 5-phosphate <=> Isopentenyl phosphate + CO2 (R12895, EC 4.1.1.126). Catalysed by flavin prenyltransferase: ISX51_02115.
- D-Fructose 6-phosphate <=> D-Mannose 6-phosphate. D-Mannose 6-phosphate <=> D-Fructose 6-phosphate (R00772, EC 5.3.1.8). Catalysed by mannose-6-phosphate isomerase: manA (ISX51_16215), manA (ISX51_18305), manA (ISX51_23485).
- D-Mannose 6-phosphate <=> D-Mannose 1-phosphate (R01818, EC 5.4.2.8). Catalysed by phosphomannomutase: ISX51_20660, ISX51_20735.
- D-Mannose 1-phosphate <=> GDP-mannose. GTP + D-Mannose 1-phosphate <=> Diphosphate + GDP-mannose (R00885, EC 2.7.7.13). Catalysed by mannose-1-phosphate guanylyltransferase: ISX51_20655.
- Anthraniloyl-CoA <=> 2-Methylquinolin-4-ol. Anthraniloyl-CoA + 2 Malonyl-CoA <=> 2-Methylquinolin-4-ol + 3 CO2 + 3 CoA (R12049, EC 2.3.1.-). Catalysed by acyl carrier protein: acpP (ISX51_06500), ISX51_10980, ISX51_10985.
- Indoleglycerol phosphate <=> Indole. Indoleglycerol phosphate <=> Indole + D-Glyceraldehyde 3-phosphate (R02340, EC 4.2.1.20). Catalysed by tryptophan synthase alpha chain: trpA; tryptophan synthase beta chain: trpB.
- L-Methionine <=> S-Adenosyl-L-methionine. Orthophosphate + Diphosphate + S-Adenosyl-L-methionine <=> ATP + L-Methionine + H2O (R00177, EC 2.5.1.6). Catalysed by S-adenosylmethionine synthetase: metK (ISX51_03610).
- L-Serine <=> O-Acetyl-L-serine. L-Serine + Acetyl-CoA <=> O-Acetyl-L-serine + CoA (R00586, EC 2.3.1.30). Catalysed by serine O-acetyltransferase: cysE (ISX51_00595).
- Prephenate <=> L-Arogenate. Oxaloacetate + L-Arogenate <=> L-Aspartate + Prephenate (R01731, EC 2.6.1.57). Catalysed by aromatic-amino-acid transaminase: ISX51_13320.
- L-Arogenate <=> L-Phenylalanine. L-Arogenate <=> L-Phenylalanine + H2O + CO2 (R00691, EC 4.2.1.51, 4.2.1.91). Catalysed by cyclohexadienyl dehydratase: ISX51_07825; chorismate mutase / prephenate dehydratase: pheA.
- L-Glutamate + L-Cysteine => gamma-L-Glutamyl-L-cysteine. ATP + L-Glutamate + L-Cysteine <=> ADP + Orthophosphate + gamma-L-Glutamyl-L-cysteine (R00894, EC 6.3.2.2). Catalysed by glutamate---cysteine ligase: gshA (ISX51_03990).
- trans,trans-Farnesyl diphosphate <=> di-trans,poly-cis-Undecaprenyl diphosphate. trans,trans-Farnesyl diphosphate + 8 Isopentenyl diphosphate <=> di-trans,poly-cis-Undecaprenyl diphosphate + 8 Diphosphate (R06447, EC 2.5.1.31). Catalysed by undecaprenyl diphosphate synthase: ISX51_05170.
- trans,trans-Farnesyl diphosphate <=> all-trans-Octaprenyl diphosphate. trans,trans-Farnesyl diphosphate + 5 Isopentenyl diphosphate <=> all-trans-Octaprenyl diphosphate + 5 Diphosphate (R09248, EC 2.5.1.90). Catalysed by octaprenyl-diphosphate synthase: ispB (ISX51_08860).
- Acyl-carrier protein + Malonyl-CoA <=> Malonyl-[acyl-carrier protein]. Malonyl-CoA + Acyl-carrier protein <=> CoA + Malonyl-[acyl-carrier protein] (R01626, EC 2.3.1.39). Catalysed by [acyl-carrier-protein] S-malonyltransferase: fabD (ISX51_06490).
- Acetyl-CoA <=> Malonyl-CoA. ATP + Acetyl-CoA + HCO3- <=> ADP + Orthophosphate + Malonyl-CoA (R00742, EC 6.4.1.2). Catalysed by acetyl-CoA carboxylase, biotin carboxylase subunit: accC (ISX51_02955); acetyl-CoA carboxylase carboxyl transferase subunit alpha: accA (ISX51_05230); acetyl-CoA carboxylase carboxyl transferase subunit beta: accD (ISX51_05910); acetyl-CoA carboxylase biotin carboxyl carrier protein: accB (ISX51_02950).
- Acetate <=> Acetyl-CoA. ATP + Acetate + CoA <=> AMP + Diphosphate + Acetyl-CoA (R00235, EC 6.2.1.1). Catalysed by acetyl-CoA synthetase: acs (ISX51_02940).
- Propanoyl-CoA + Acetyl-CoA <=> 2-Methylacetoacetyl-CoA. Propanoyl-CoA + Acetyl-CoA <=> CoA + 2-Methylacetoacetyl-CoA (R00927, EC 2.3.1.16). Catalysed by acetyl-CoA acyltransferase: fadA, fadI.
- cis-beta-D-Glucosyl-2-hydroxycinnamate <=> cis-2-Hydroxycinnamate. cis-beta-D-Glucosyl-2-hydroxycinnamate + H2O <=> cis-2-Hydroxycinnamate + D-Glucose (R04998, EC 3.2.1.21). Catalysed by beta-glucosidase: ISX51_23610.
- Acetaldehyde <=> Acetate. Acetaldehyde + NADP+ + H2O <=> Acetate + NADPH + H+ (R00711, EC 1.2.1.-). Catalysed by aldehyde dehydrogenase: ISX51_16115.
- Malonyl-CoA <=> Dodecanoyl-[acyl-carrier protein]. Malonyl-CoA + Acetyl-CoA <=> Dodecanoyl-[acyl-carrier protein] (R11671). Catalysed by 3-oxoacyl-[acyl-carrier protein] reductase: fabG (ISX51_06495), ISX51_07945, ISX51_10920; [acyl-carrier-protein] S-malonyltransferase: fabD.
- L-Aspartate <=> Oxaloacetate. L-Aspartate + 2-Oxoglutarate <=> Oxaloacetate + L-Glutamate (R00355, EC 2.6.1.1). Catalysed by aspartate aminotransferase: ISX51_18670.
- Oxaloacetate <=> Phosphoenolpyruvate. ATP + Oxaloacetate <=> ADP + Phosphoenolpyruvate + CO2 (R00341, EC 4.1.1.49). Catalysed by phosphoenolpyruvate carboxykinase (ATP): pckA (ISX51_00930).
- Pyruvate <=> Phosphoenolpyruvate. ATP + Pyruvate + H2O <=> AMP + Phosphoenolpyruvate + Orthophosphate (R00199, EC 2.7.9.2). Catalysed by pyruvate, water dikinase: ISX51_15675, ppsA (ISX51_21220).
- Pyruvate <=> Phosphoenolpyruvate. ATP + Pyruvate <=> ADP + Phosphoenolpyruvate (R00200, EC 2.7.1.40). Catalysed by pyruvate kinase: pyk (ISX51_06560), pykF (ISX51_09015).
- Pyruvate <=> Acetyl-CoA. Pyruvate + CoA + NAD+ <=> Acetyl-CoA + CO2 + NADH + H+ (R00209, EC 1.2.1.104). Catalysed by pyruvate dehydrogenase E1 component: aceE (ISX51_04090); dihydrolipoyl dehydrogenase: ISX51_02645, lpdA; pyruvate dehydrogenase E2 component (dihydrolipoyllysine-residue acetyltransferase): aceF (ISX51_04095).
- 4-Coumarate <=> 4-Hydroxystyrene. 4-Coumarate <=> 4-Hydroxystyrene + CO2 (R02952, EC 4.1.1.102). Catalysed by flavin prenyltransferase: ISX51_02115.
- L-Tyrosine <=> 3-(4-Hydroxyphenyl)pyruvate. L-Tyrosine + 2-Oxoglutarate <=> 3-(4-Hydroxyphenyl)pyruvate + L-Glutamate (R00734, EC 2.6.1.1, 2.6.1.57, 2.6.1.9). Catalysed by aspartate aminotransferase: ISX51_18670; histidinol-phosphate aminotransferase: hisC; aromatic-amino-acid transaminase: ISX51_13320.
- Dimethylallyl diphosphate <=> tRNA containing 6-isopentenyladenosine. Dimethylallyl diphosphate + tRNA adenine <=> Diphosphate + tRNA containing 6-isopentenyladenosine (R01122, EC 2.5.1.75). Catalysed by tRNA dimethylallyltransferase: miaA (ISX51_00150).
- Dimethylallyl diphosphate <=> 1-Hydroxy-2-methyl-2-butenyl 4-diphosphate. Dimethylallyl diphosphate + 2 Oxidized ferredoxin + H2O <=> 1-Hydroxy-2-methyl-2-butenyl 4-diphosphate + 2 Reduced ferredoxin + 2 H+ (R08210, EC 1.17.7.4). Catalysed by 4-hydroxy-3-methylbut-2-en-1-yl diphosphate reductase: ispH.
- Menaquinone <=> Menaquinol. Menaquinone + H+ + NADH <=> Menaquinol + NAD+ (R02964, EC 1.6.5.2). Catalysed by NAD(P)H dehydrogenase (quinone): wrbA (ISX51_05335), ISX51_09370.
- Phylloquinol <=> Phylloquinone. Phylloquinone + NADH + H+ <=> Phylloquinol + NAD+ (R03816, EC 1.6.5.2). Catalysed by NAD(P)H dehydrogenase (quinone): wrbA, ISX51_09370.
- L-Valine <=> 3-Methyl-2-oxobutanoic acid. L-Valine + Pyruvate <=> 3-Methyl-2-oxobutanoic acid + L-Alanine (R01215, EC 2.6.1.66). Catalysed by valine--pyruvate aminotransferase: ISX51_01375; alanine-synthesizing transaminase: ISX51_11560.
- 2-Oxoglutarate <=> Succinyl-CoA. 2-Oxoglutarate + CoA + NAD+ <=> Succinyl-CoA + CO2 + NADH + H+ (R08549, EC 1.2.1.105). Catalysed by 2-oxoglutarate dehydrogenase E1 component: sucA (ISX51_05685); dihydrolipoyl dehydrogenase: ISX51_02645, lpdA; 2-oxoglutarate dehydrogenase E2 component (dihydrolipoamide succinyltransferase): odhB (ISX51_05690).
- L-Glutamate <=> 2-Oxoglutarate. 2 L-Glutamate + NADP+ <=> L-Glutamine + 2-Oxoglutarate + NADPH + H+ (R00114, EC 1.4.1.13). Catalysed by glutamate synthase (NADPH) large chain: gltB (ISX51_09405), gltB (ISX51_09415); glutamate synthase (NADPH) small chain: ISX51_09400, ISX51_09410.
- L-Glutamate <=> L-Glutamyl 5-phosphate. ATP + L-Glutamate <=> ADP + L-Glutamyl 5-phosphate (R00239, EC 2.7.2.11). Catalysed by glutamate 5-kinase: proB (ISX51_04840).
- L-Glutamate <=> N-Acetyl-L-glutamate. Acetyl-CoA + L-Glutamate <=> CoA + N-Acetyl-L-glutamate (R00259, EC 2.3.1.1). Catalysed by argininosuccinate lyase / amino-acid N-acetyltransferase: argH; amino-acid N-acetyltransferase: argA (ISX51_10425); N-acetylglutamate synthase: ISX51_14815.
- N-Acetyl-L-glutamate <=> N-Acetyl-L-glutamate 5-phosphate. ATP + N-Acetyl-L-glutamate <=> ADP + N-Acetyl-L-glutamate 5-phosphate (R02649, EC 2.7.2.8). Catalysed by acetylglutamate kinase: argB (ISX51_02670).
- L-Glutamate + L-Aspartate 4-semialdehyde <=> 2-Oxoglutarate + L-2,4-Diaminobutanoate (R06977, EC 2.6.1.76). Catalysed by diaminobutyrate-2-oxoglutarate transaminase: ISX51_07300.
- Uroporphyrinogen I <=> Coproporphyrinogen I. Uroporphyrinogen I <=> Coproporphyrinogen I + 4 CO2 (R04972, EC 4.1.1.37). Catalysed by uroporphyrinogen decarboxylase: hemE.
- Heme <=> Heme O. Heme + H2O + trans,trans-Farnesyl diphosphate <=> Heme O + Diphosphate (R07411, EC 2.5.1.141). Catalysed by heme o synthase: cyoE (ISX51_12165), cyoE (ISX51_20690).
- Heme O <=> Heme A. Heme O + H2O + 2 Acceptor <=> Heme A + 2 Reduced acceptor (R07412, EC 1.17.99.9). Catalysed by heme a synthase: ISX51_20695.
- Heme <=> Biliverdin-IX-delta. Heme + 3 Reduced acceptor + 3 Oxygen <=> Biliverdin-IX-delta + CO + Fe2+ + 3 Acceptor + 3 H2O (R11816, EC 1.14.99.58). Catalysed by heme oxygenase (biliverdin-IX-beta and delta-forming): hutZ (ISX51_16885).
- 3-Phospho-D-glycerate <=> 3-Phospho-D-glyceroyl phosphate. ATP + 3-Phospho-D-glycerate <=> ADP + 3-Phospho-D-glyceroyl phosphate (R01512, EC 2.7.2.3). Catalysed by phosphoglycerate kinase: ISX51_03625.
- 3-Phospho-D-glycerate <=> 3-Phosphonooxypyruvate. 3-Phospho-D-glycerate + NAD+ <=> 3-Phosphonooxypyruvate + NADH + H+ (R01513, EC 1.1.1.95). Catalysed by D-3-phosphoglycerate dehydrogenase / 2-oxoglutarate reductase: serA (ISX51_03665), ISX51_14615.
- L-Serine <=> Pyruvate. L-Serine <=> Pyruvate + Ammonia (R00220, EC 4.3.1.17, 4.3.1.19). Catalysed by L-serine dehydratase: ISX51_11960, ISX51_13385, ISX51_20560; threonine dehydratase: ilvA (ISX51_01535).
- L-Serine <=> O-Phospho-L-serine. O-Phospho-L-serine + H2O <=> L-Serine + Orthophosphate (R00582, EC 3.1.3.3). Catalysed by phosphoserine phosphatase: serB (ISX51_04520).
- O-Phospho-L-serine <=> 3-Phosphonooxypyruvate. O-Phospho-L-serine + 2-Oxoglutarate <=> 3-Phosphonooxypyruvate + L-Glutamate (R04173, EC 2.6.1.52). Catalysed by phosphoserine aminotransferase: serC (ISX51_13285).
- L-Cystathionine <=> L-Homocysteine. L-Cystathionine + H2O <=> L-Homocysteine + Ammonia + Pyruvate (R01286, EC 4.4.1.13). Catalysed by cysteine-S-conjugate beta-lyase: ISX51_12770; cysteine-S-conjugate beta-lyase: ISX51_21605, ISX51_23175.
- L-Homocysteine <=> L-Methionine. 5-Methyltetrahydrofolate + L-Homocysteine <=> Tetrahydrofolate + L-Methionine (R00946, EC 2.1.1.13). Catalysed by 5-methyltetrahydrofolate--homocysteine methyltransferase: metH (ISX51_08640).
- 2-(2'-Methylthio)ethylmalic acid <=> 3-(2'-Methylthio)ethylmalic acid (R08620, EC 4.2.1.170). Catalysed by 3-isopropylmalate/(R)-2-methylmalate dehydratase large subunit: leuC.
- 2-Oxo-5-methylthiopentanoic acid <=> Homomethionine. 2-Oxo-5-methylthiopentanoic acid + L-Amino acid <=> Homomethionine + 2-Oxo acid (R08622, EC 2.6.1.-). Catalysed by branched-chain amino acid aminotransferase: ISX51_01545.
- L-Homocysteine <=> L-Methionine. 5-Methyltetrahydropteroyltri-L-glutamate + L-Homocysteine <=> Tetrahydropteroyltri-L-glutamate + L-Methionine (R04405, EC 2.1.1.14). Catalysed by 5-methyltetrahydropteroyltriglutamate--homocysteine methyltransferase: metE (ISX51_07130), ISX51_14845.
- D-Glycerate <=> 2-Phospho-D-glycerate. D-Glycerate + ATP <=> 2-Phospho-D-glycerate + ADP (R08572, EC 2.7.1.165). Catalysed by glycerate 2-kinase: ISX51_18300, ISX51_21810; glycerate 2-kinase: ISX51_15870.
- 2-Phospho-D-glycerate <=> Phosphoenolpyruvate. 2-Phospho-D-glycerate <=> Phosphoenolpyruvate + H2O (R00658, EC 4.2.1.11). Catalysed by enolase 1/2/3: eno (ISX51_03815).
- 2-Phospho-D-glycerate <=> 3-Phospho-D-glycerate (R01518, EC 5.4.2.12). Catalysed by 2,3-bisphosphoglycerate-independent phosphoglycerate mutase: gpmM (ISX51_00350).
- Ammonia <=> Carbamoyl phosphate. ATP + Ammonia + HCO3- <=> ADP + Carbamoyl phosphate + H2O (R00150, EC 2.7.2.2). Catalysed by carbamate kinase: arcC (ISX51_02860), arcC (ISX51_22100), ISX51_22980.
- Ammonia <=> L-Glutamine. L-Glutamine + H2O <=> L-Glutamate + Ammonia (R00256, EC 3.5.1.2, 6.3.5.5). Catalysed by glutaminase: glsB (ISX51_03520); carbamoyl-phosphate synthase large subunit: carB; carbamoyl-phosphate synthase small subunit: carA.
- L-Proline <=> (S)-1-Pyrroline-5-carboxylate. L-Proline + NAD+ <=> (S)-1-Pyrroline-5-carboxylate + NADH + H+ (R01248, EC 1.5.1.2). Catalysed by pyrroline-5-carboxylate reductase: proC (ISX51_03550).
- L-Proline <=> (S)-1-Pyrroline-5-carboxylate. L-Proline + NADP+ <=> (S)-1-Pyrroline-5-carboxylate + NADPH + H+ (R01251, EC 1.5.1.2). Catalysed by pyrroline-5-carboxylate reductase: proC.
- L-Proline <=> (S)-1-Pyrroline-5-carboxylate. L-Proline + Quinone <=> (S)-1-Pyrroline-5-carboxylate + Hydroquinone (R01253, EC 1.5.5.2). Catalysed by RHH-type transcriptional regulator, proline utilization regulon repressor / proline dehydrogenase / delta 1-pyrroline-5-carboxylate dehydrogenase: putA (ISX51_22795).
- ATP + Glycerol <=> ADP + sn-Glycerol 3-phosphate (R00847, EC 2.7.1.30). Catalysed by glycerol kinase: glpK (ISX51_22030).
